Chondroitin sulfate degradation in Homo sapiens
Subsystem of blankName (saracardoso/Metabolic_Models), a genome-scale metabolic model of Homo sapiens. It holds 44 reactions and 17 genes.

1. MAR07501
   chondroitin sulfate A (GalNAc4S-GlcA) proteoglycan + H2O -> [protein]-L-serine + chondroitin sulfate A (GalNAc4S-GlcA), free chain  (lysosome)

2. MAR07502, EC 3.1.6.12
   chondroitin sulfate A (GalNAc4S-GlcA), free chain + H2O -> chondroitin sulfate A (GalNAc4S-GlcA), degradation product 1 + H+ + sulfate  (lysosome)
   Genes: ARSB

3. MAR07504, EC 3.2.1.52
   chondroitin sulfate A (GalNAc4S-GlcA), degradation product 1 + H2O -> chondroitin sulfate A (GalNAc4S-GlcA), degradation product 2 + N-acetylgalactosamine  (lysosome)
   Genes: HEXB or HEXD or HEXA

4. MAR07505, EC 3.2.1.31
   chondroitin sulfate A (GalNAc4S-GlcA), degradation product 2 + H2O -> chondroitin sulfate A (GalNAc4S-GlcA), degradation product 3 + glucuronate  (lysosome)
   Genes: KL or GUSB

5. MAR07506, EC 3.1.6.12
   chondroitin sulfate A (GalNAc4S-GlcA), degradation product 3 + H2O -> chondroitin sulfate A (GalNAc4S-GlcA), degradation product 4 + H+ + sulfate  (lysosome)
   Genes: ARSB

6. MAR07507, EC 3.2.1.35, 3.2.1.52
   chondroitin sulfate A (GalNAc4S-GlcA), degradation product 4 + H2O -> chondroitin sulfate A (GalNAc4S-GlcA), degradation product 5 + N-acetylgalactosamine  (lysosome)
   Genes: HEXB or HYAL2 or HYAL4 or SPAM1 or HYAL1 or HEXD or HYAL3 or HEXA

7. MAR07508
   chondroitin sulfate A (GalNAc4S-GlcA), degradation product 5 + 4 H2O -> D-xylose + 2 galactose + glucuronate + H+ + sulfate  (lysosome)

8. MAR07503, EC 3.2.1.35, 3.2.1.52
   chondroitin sulfate A (GalNAc4S-GlcA), free chain + 2 H2O -> chondroitin sulfate A (GalNAc4S-GlcA), degradation product 2 + H+ + N-acetylgalactosamine + sulfate  (lysosome)
   Genes: HEXB or HYAL2 or HYAL4 or SPAM1 or HYAL1 or HEXD or HYAL3 or HEXA Closed in the default model.

9. MAR07513
   chondroitin sulfate B - dermatan sulfate (IdoA2S-GalNAc4S) proteoglycan + H2O -> [protein]-L-serine + chondroitin sulfate B - dermatan sulfate (IdoA2S-GalNAc4S), free chain  (lysosome)

10. MAR07514, EC 3.1.6.12
   chondroitin sulfate B - dermatan sulfate (IdoA2S-GalNAc4S), free chain + H2O -> chondroitin sulfate B - dermatan sulfate (IdoA2S-GalNAc4S), degradation product 1 + H+ + sulfate  (lysosome)
   Genes: ARSB

11. MAR07516, EC 3.2.1.52
   chondroitin sulfate B - dermatan sulfate (IdoA2S-GalNAc4S), degradation product 1 + H2O -> chondroitin sulfate B - dermatan sulfate (IdoA2S-GalNAc4S), degradation product 2 + N-acetylgalactosamine  (lysosome)
   Genes: HEXB or HEXD or HEXA

12. MAR07517, EC 3.1.6.13
   chondroitin sulfate B - dermatan sulfate (IdoA2S-GalNAc4S), degradation product 2 + H2O -> chondroitin sulfate B - dermatan sulfate (IdoA2S-GalNAc4S), degradation product 3 + H+ + sulfate  (lysosome)
   Genes: IDS

13. MAR07518, EC 3.2.1.76
   chondroitin sulfate B - dermatan sulfate (IdoA2S-GalNAc4S), degradation product 3 + H2O -> chondroitin sulfate A (GalNAc4S-GlcA), degradation product 3 + L-iduronic acid  (lysosome)
   Genes: IDUA

14. MAR07515, EC 3.2.1.35, 3.2.1.52
   chondroitin sulfate B - dermatan sulfate (IdoA2S-GalNAc4S), free chain + 2 H2O -> chondroitin sulfate B - dermatan sulfate (IdoA2S-GalNAc4S), degradation product 2 + H+ + N-acetylgalactosamine + sulfate  (lysosome)
   Genes: HEXB or HYAL2 or HYAL4 or SPAM1 or HYAL1 or HEXD or HYAL3 or HEXA Closed in the default model.

15. MAR07525
   chondroitin sulfate C (GalNAc6S-GlcA) proteoglycan + H2O -> [protein]-L-serine + chondroitin sulfate C (GalNAc6S-GlcA), free chain  (lysosome)

16. MAR07526, EC 3.1.6.4, 3.2.1.18, 3.2.1.23, 3.4.16.5
   chondroitin sulfate C (GalNAc6S-GlcA), free chain + H2O -> chondroitin sulfate C (GalNAc6S-GlcA), degradation product 1 + H+ + sulfate  (lysosome)
   Genes: CTSA and GALNS and GLB1 and NEU1

17. MAR07528, EC 3.2.1.52
   chondroitin sulfate C (GalNAc6S-GlcA), degradation product 1 + H2O -> chondroitin sulfate C (GalNAc6S-GlcA), degradation product 2 + N-acetylgalactosamine  (lysosome)
   Genes: HEXB or HEXD or HEXA

18. MAR07529, EC 3.2.1.31
   chondroitin sulfate C (GalNAc6S-GlcA), degradation product 2 + H2O -> chondroitin sulfate C (GalNAc6S-GlcA), degradation product 3 + glucuronate  (lysosome)
   Genes: KL or GUSB

19. MAR07530, EC 3.1.6.4, 3.2.1.18, 3.2.1.23, 3.4.16.5
   chondroitin sulfate C (GalNAc6S-GlcA), degradation product 3 + H2O -> chondroitin sulfate C (GalNAc6S-GlcA), degradation product 4 + H+ + sulfate  (lysosome)
   Genes: CTSA and GALNS and GLB1 and NEU1

20. MAR07532, EC 3.2.1.52
   chondroitin sulfate C (GalNAc6S-GlcA), degradation product 4 + H2O -> chondroitin sulfate C (GalNAc6S-GlcA), degradation product 5 + N-acetylgalactosamine  (lysosome)
   Genes: HEXB or HEXD or HEXA

21. MAR07533
   chondroitin sulfate C (GalNAc6S-GlcA), degradation product 5 + 4 H2O -> D-xylose + 2 galactose + glucuronate + H+ + sulfate  (lysosome)

22. MAR07531, EC 3.2.1.52
   chondroitin sulfate C (GalNAc6S-GlcA), degradation product 3 + 2 H2O -> chondroitin sulfate C (GalNAc6S-GlcA), degradation product 5 + H+ + N-acetylgalactosamine + sulfate  (lysosome)
   Genes: HEXB or HEXD or HEXA

23. MAR07527, EC 3.2.1.52
   chondroitin sulfate C (GalNAc6S-GlcA), free chain + 2 H2O -> chondroitin sulfate C (GalNAc6S-GlcA), degradation product 2 + H+ + N-acetylgalactosamine + sulfate  (lysosome)
   Genes: HEXB or HEXD or HEXA

24. MAR07541
   chondroitin sulfate D (GlcNAc6S-GlcA2S) proteoglycan + H2O -> [protein]-L-serine + chondroitin sulfate D (GlcNAc6S-GlcA2S), free chain  (lysosome)

25. MAR07542, EC 3.1.6.4, 3.2.1.18, 3.2.1.23, 3.4.16.5
   chondroitin sulfate D (GlcNAc6S-GlcA2S), free chain + H2O -> chondroitin sulfate D (GlcNAc6S-GlcA2S), degradation product 1 + H+ + sulfate  (lysosome)
   Genes: CTSA and GALNS and GLB1 and NEU1

26. MAR07544, EC 3.2.1.52
   chondroitin sulfate D (GlcNAc6S-GlcA2S), degradation product 1 + H2O -> chondroitin sulfate D (GlcNAc6S-GlcA2S), degradation product 2 + N-acetylgalactosamine  (lysosome)
   Genes: HEXB or HEXD or HEXA

27. MAR07545
   chondroitin sulfate D (GlcNAc6S-GlcA2S), degradation product 2 + H2O -> chondroitin sulfate D (GlcNAc6S-GlcA2S), degradation product 3 + H+ + sulfate  (lysosome)

28. MAR07546, EC 3.2.1.31
   chondroitin sulfate D (GlcNAc6S-GlcA2S), degradation product 3 + H2O -> chondroitin sulfate D (GlcNAc6S-GlcA2S), degradation product 4 + glucuronate  (lysosome)
   Genes: KL or GUSB

29. MAR07547, EC 3.1.6.4, 3.2.1.18, 3.2.1.23, 3.4.16.5
   chondroitin sulfate D (GlcNAc6S-GlcA2S), degradation product 4 + H2O -> chondroitin sulfate D (GlcNAc6S-GlcA2S), degradation product 5 + H+ + sulfate  (lysosome)
   Genes: CTSA and GALNS and GLB1 and NEU1

30. MAR07549, EC 3.2.1.52
   chondroitin sulfate D (GlcNAc6S-GlcA2S), degradation product 5 + H2O -> chondroitin sulfate D (GlcNAc6S-GlcA2S), degradation product 6 + N-acetylgalactosamine  (lysosome)
   Genes: HEXB or HEXD or HEXA

31. MAR07550
   chondroitin sulfate D (GlcNAc6S-GlcA2S), degradation product 6 + H2O -> chondroitin sulfate C (GalNAc6S-GlcA), degradation product 5 + H+ + sulfate  (lysosome)

32. MAR07548, EC 3.2.1.52
   chondroitin sulfate D (GlcNAc6S-GlcA2S), degradation product 4 + 2 H2O -> chondroitin sulfate D (GlcNAc6S-GlcA2S), degradation product 6 + H+ + N-acetylgalactosamine + sulfate  (lysosome)
   Genes: HEXB or HEXD or HEXA

33. MAR07543, EC 3.2.1.52
   chondroitin sulfate D (GlcNAc6S-GlcA2S), free chain + 2 H2O -> chondroitin sulfate D (GlcNAc6S-GlcA2S), degradation product 2 + H+ + N-acetylgalactosamine + sulfate  (lysosome)
   Genes: HEXB or HEXD or HEXA

34. MAR07557
   chondroitin sulfate E (GalNAc4,6diS-GlcA) proteoglycan + H2O -> [protein]-L-serine + chondroitin sulfate E (GalNAc4,6diS-GlcA), free chain  (lysosome)

35. MAR07558, EC 3.1.6.12
   chondroitin sulfate E (GalNAc4,6diS-GlcA), free chain + H2O -> chondroitin sulfate E (GalNAc4,6diS-GlcA), degradation product 1 + H+ + sulfate  (lysosome)
   Genes: ARSB

36. MAR07560, EC 3.1.6.4, 3.2.1.18, 3.2.1.23, 3.4.16.5
   chondroitin sulfate E (GalNAc4,6diS-GlcA), degradation product 1 + H2O -> chondroitin sulfate E (GalNAc4,6diS-GlcA), degradation product 2 + H+ + sulfate  (lysosome)
   Genes: CTSA and GALNS and GLB1 and NEU1

37. MAR07561, EC 3.2.1.52
   chondroitin sulfate E (GalNAc4,6diS-GlcA), degradation product 2 + H2O -> chondroitin sulfate E (GalNAc4,6diS-GlcA), degradation product 3 + N-acetylgalactosamine  (lysosome)
   Genes: HEXB or HEXD or HEXA

38. MAR07562, EC 3.2.1.31
   chondroitin sulfate E (GalNAc4,6diS-GlcA), degradation product 3 + H2O -> chondroitin sulfate E (GalNAc4,6diS-GlcA), degradation product 4 + glucuronate  (lysosome)
   Genes: KL or GUSB

39. MAR07563, EC 3.2.1.52
   chondroitin sulfate E (GalNAc4,6diS-GlcA), degradation product 4 + 3 H2O -> chondroitin sulfate E (GalNAc4,6diS-GlcA), degradation product 7 + 2 H+ + N-acetylgalactosamine + 2 sulfate  (lysosome)
   Genes: HEXB or HEXD or HEXA

40. MAR07567
   chondroitin sulfate E (GalNAc4,6diS-GlcA), degradation product 7 + 5 H2O -> D-xylose + 2 galactose + glucuronate + 2 H+ + 2 sulfate  (lysosome)

41. MAR07564, EC 3.1.6.12
   chondroitin sulfate E (GalNAc4,6diS-GlcA), degradation product 4 + H2O -> chondroitin sulfate E (GalNAc4,6diS-GlcA), degradation product 5 + H+ + sulfate  (lysosome)
   Genes: ARSB

42. MAR07565, EC 3.4.16.5, 3.2.1.35, 3.1.6.4, 3.2.1.23
   chondroitin sulfate E (GalNAc4,6diS-GlcA), degradation product 5 + H2O -> chondroitin sulfate E (GalNAc4,6diS-GlcA), degradation product 6 + H+ + sulfate  (lysosome)
   Genes: CTSA or HYAL2 or HYAL4 or SPAM1 or HYAL1 or GALNS or GLB1 or HYAL3

43. MAR07566, EC 3.2.1.52
   chondroitin sulfate E (GalNAc4,6diS-GlcA), degradation product 6 + H2O -> chondroitin sulfate E (GalNAc4,6diS-GlcA), degradation product 7 + N-acetylgalactosamine  (lysosome)
   Genes: HEXB or HEXD or HEXA

44. MAR07559, EC 3.2.1.35, 3.2.1.52
   chondroitin sulfate E (GalNAc4,6diS-GlcA), free chain + 3 H2O -> chondroitin sulfate E (GalNAc4,6diS-GlcA), degradation product 3 + 2 H+ + N-acetylgalactosamine + 2 sulfate  (lysosome)
   Genes: HEXB or HYAL2 or HYAL4 or SPAM1 or HYAL1 or HEXD or HYAL3 or HEXA

Genes: ARSB, HEXB, HYAL2, HYAL4, SPAM1, HYAL1, HEXD, HYAL3, HEXA, KL, GUSB, IDS, IDUA, CTSA, GALNS, GLB1, NEU1